Glutamate metabolism in Helicobacter winghamensis ATCC BAA 430
Subsystem of EMBL GEMs Helicobacter winghamensis ATCC BAA 430, a genome-scale metabolic model of Helicobacter winghamensis ATCC BAA 430. It holds 5 reactions and 4 genes.
The model file names no subsystems; reactions are grouped by the subsystem or pathway that their identifiers have in BiGG, VMH, KEGG or MetaCyc, so a group may be only a fragment of its pathway.

1. Glutaminase (GLUNpp), EC 6.3.5.5
   L-Glutamine + H2O -> L-Glutamate + Ammonium  (periplasm)
   Genes: WP_040498452.1

2. Glutamine synthetase (GLNS), EC 6.3.1.2
   ATP + L-Glutamate + Ammonium -> ADP + L-Glutamine + H+ + Phosphate  (cytosol)
   Genes: WP_006803231.1

3. Glutaminase (GLUN), EC 6.3.5.5
   L-Glutamine + H2O -> L-Glutamate + Ammonium  (cytosol)
   Genes: WP_040498452.1

4. Glutamate Decarboxylase (GLUDC), EC 4.1.1.15
   L-Glutamate + H+ -> 4-Aminobutanoate + CO2  (cytosol)
   Genes: WP_006802714.1

5. Glutamate dehydrogenase (NADP) (GLUDy), EC 1.4.1.4
   L-Glutamate + H2O + NADP+ <-> 2-Oxoglutarate + H+ + NADPH + Ammonium  (cytosol)
   Genes: WP_006801747.1